SRR9222442.asm1 (Gibbons-Lab/2021_microbiome_course_data): Fatty Acid Degradation
Organism: an organism or community that the file does not name
8 reactions and 10 genes.
The model file names no subsystems; reactions are grouped by the subsystem or pathway that their identifiers have in BiGG, VMH, KEGG or MetaCyc, so a group may be only a fragment of its pathway.

- Crotonoyl-CoA + H+ + Nicotinamide adenine dinucleotide - reduced => Butanoyl-CoA + Nicotinamide adenine dinucleotide in the cytosol. Acyl-CoA dehydrogenase (butanoyl-CoA) (EC 1.3.1.44, 1.3.1.9, 1.3.99.2), encoded by k141_2_60 or k141_436_34.
- H+ + Trans-Hex-2-enoyl-CoA + Nicotinamide adenine dinucleotide - reduced <=> Hexanoyl-CoA (n-C6:0CoA) + Nicotinamide adenine dinucleotide in the cytosol. Acyl-CoA dehydrogenase (hexanoyl-CoA) (EC 1.3.1.44), encoded by k141_2_60 or k141_436_34.
- Nicotinamide adenine dinucleotide + Octanoyl-CoA (n-C8:0CoA) <=> H+ + Nicotinamide adenine dinucleotide - reduced + Trans-Oct-2-enoyl-CoA in the cytosol. Acyl-CoA dehydrogenase (octanoyl-CoA) (EC 1.3.99.3), encoded by k141_2_60 or k141_436_34.
- ATP + Coenzyme A + Tetradecanoate (n-C14:0) => AMP + Diphosphate + Tetradecanoyl-CoA (n-C14:0CoA) in the cytosol. Fatty acid  CoA ligase  tetradecanoate, encoded by k141_299_47 or k141_2_66 or k141_414_39 or k141_681_25.
- Nicotinamide adenine dinucleotide + Tetradecanoyl-CoA (n-C14:0CoA) <=> H+ + Nicotinamide adenine dinucleotide - reduced + Trans-Tetradec-2-enoyl-CoA in the cytosol. Acyl-CoA dehydrogenase (tetradecanoyl-CoA) (EC 1.3.99.3), encoded by k141_2_60 or k141_436_34.
- (S)-3-Hydroxybutanoyl-CoA <=> (R)-3-Hydroxybutyryl-CoA in the cytosol. 3 hydroxyacyl CoA dehydratase  3 hydroxybutanoyl CoA, encoded by k141_208_79 or k141_85_56.
- (R)-3-Hydroxybutyryl-CoA + H2O => (R)-3-Hydroxybutanoate + Coenzyme A + H+ in the cytosol. R hydroxy acyl CoA thioesterase  C40, encoded by k141_110_126.
- (S)-3-Hydroxybutanoyl-CoA + 4 H+ => Crotonyl-CoA + H2O in the cytosol. HBCH, encoded by k141_2_76.

Genes: k141_2_60, k141_436_34, k141_299_47, k141_2_66, k141_414_39, k141_681_25, k141_208_79, k141_85_56, k141_2_76, k141_110_126